# Metabolic pathways - Chromobacterium subtsugae (part 1 of 5)
KEGG pathway csut01100
Organism: Chromobacterium subtsugae (Prokaryotes > Bacteria > Betaproteobacteria > Chromobacterium)
Genes are placed on KEGG's reference pathway by orthology. The organism may not use every step.
Only part of this genome's gene assignments is listed here.
Class: Pathway map

Fatty acid biosynthesis, elongation (module M00083, complete in this genome)
Step 1: Acetyl-[acyl-carrier protein] + Malonyl-[acyl-carrier protein] <=> Acetoacetyl-[acp]. Reaction R04355.
Step 2: Acetoacetyl-[acp] <=> (3R)-3-Hydroxybutanoyl-[acyl-carrier protein]. Reaction R04533.
Step 3: (3R)-3-Hydroxybutanoyl-[acyl-carrier protein] <=> But-2-enoyl-[acyl-carrier protein]. Reaction R04428.
Step 4: But-2-enoyl-[acyl-carrier protein] <=> Butyryl-[acp]. Butyryl-[acp] + NAD+ <=> But-2-enoyl-[acyl-carrier protein] + NADH + H+ (R04429, EC 1.3.1.9). Catalysed by enoyl-[acyl-carrier protein] reductase I: fabI (U6115_05690), fabI (U6115_17050). Alternatively: Butyryl-[acp] + NADP+ <=> But-2-enoyl-[acyl-carrier protein] + NADPH + H+ (R04430, EC 1.3.1.10). Catalysed by enoyl-[acyl-carrier protein] reductase I: fabI.
Step 5: Butyryl-[acp] + Malonyl-[acyl-carrier protein] <=> 3-Oxohexanoyl-[acp]. Reaction R04952.
Step 6: 3-Oxohexanoyl-[acp] <=> (3R)-3-Hydroxyhexanoyl-[acyl-carrier protein]. Reaction R04953.
Step 7: (3R)-3-Hydroxyhexanoyl-[acyl-carrier protein] <=> trans-Hex-2-enoyl-[acp]. Reaction R04954.
Step 8: trans-Hex-2-enoyl-[acp] <=> Hexanoyl-[acp]. Hexanoyl-[acp] + NAD+ <=> trans-Hex-2-enoyl-[acp] + NADH + H+ (R04955, EC 1.3.1.9). Catalysed by enoyl-[acyl-carrier protein] reductase I: fabI. Alternatively: Hexanoyl-[acp] + NADP+ <=> trans-Hex-2-enoyl-[acp] + NADPH + H+ (R04956, EC 1.3.1.10). Catalysed by enoyl-[acyl-carrier protein] reductase I: fabI.
Step 9: Hexanoyl-[acp] + Malonyl-[acyl-carrier protein] <=> 3-Oxooctanoyl-[acp]. Reaction R04957.
Step 10: 3-Oxooctanoyl-[acp] <=> (3R)-3-Hydroxyoctanoyl-[acyl-carrier protein]. Reaction R04536.
Step 11: (3R)-3-Hydroxyoctanoyl-[acyl-carrier protein] <=> trans-Oct-2-enoyl-[acp]. Reaction R04537.
Step 12: trans-Oct-2-enoyl-[acp] <=> Octanoyl-[acp]. Octanoyl-[acp] + NAD+ <=> trans-Oct-2-enoyl-[acp] + NADH + H+ (R04958, EC 1.3.1.9). Catalysed by enoyl-[acyl-carrier protein] reductase I: fabI. Alternatively: Octanoyl-[acp] + NADP+ <=> trans-Oct-2-enoyl-[acp] + NADPH + H+ (R04959, EC 1.3.1.10). Catalysed by enoyl-[acyl-carrier protein] reductase I: fabI.
Step 13: Octanoyl-[acp] + Malonyl-[acyl-carrier protein] <=> 3-Oxodecanoyl-[acp]. Reaction R04960.
Step 14: 3-Oxodecanoyl-[acp] <=> (3R)-3-Hydroxydecanoyl-[acyl-carrier protein]. Reaction R04534.
Step 15: (3R)-3-Hydroxydecanoyl-[acyl-carrier protein] <=> trans-Dec-2-enoyl-[acp]. Reaction R04535.
Step 16: trans-Dec-2-enoyl-[acp] <=> Decanoyl-[acp]. Decanoyl-[acp] + NAD+ <=> trans-Dec-2-enoyl-[acp] + NADH + H+ (R04961, EC 1.3.1.9). Catalysed by enoyl-[acyl-carrier protein] reductase I: fabI. Alternatively: Decanoyl-[acp] + NADP+ <=> trans-Dec-2-enoyl-[acp] + NADPH + H+ (R04962, EC 1.3.1.10). Catalysed by enoyl-[acyl-carrier protein] reductase I: fabI.
Step 17: Decanoyl-[acp] + Malonyl-[acyl-carrier protein] <=> 3-Oxododecanoyl-[acp]. Reaction R04963.
Step 18: 3-Oxododecanoyl-[acp] <=> (3R)-3-Hydroxydodecanoyl-[acyl-carrier protein]. Reaction R04964.
Step 19: (3R)-3-Hydroxydodecanoyl-[acyl-carrier protein] <=> trans-Dodec-2-enoyl-[acp]. Reaction R04965.
Step 20: trans-Dodec-2-enoyl-[acp] <=> Dodecanoyl-[acyl-carrier protein]. Dodecanoyl-[acyl-carrier protein] + NAD+ <=> trans-Dodec-2-enoyl-[acp] + NADH + H+ (R04724, EC 1.3.1.9). Catalysed by enoyl-[acyl-carrier protein] reductase I: fabI. Alternatively: Dodecanoyl-[acyl-carrier protein] + NADP+ <=> trans-Dodec-2-enoyl-[acp] + NADPH + H+ (R04725, EC 1.3.1.10). Catalysed by enoyl-[acyl-carrier protein] reductase I: fabI.
Step 21: Dodecanoyl-[acyl-carrier protein] + Malonyl-[acyl-carrier protein] <=> 3-Oxotetradecanoyl-[acp]. Reaction R04726.
Step 22: 3-Oxotetradecanoyl-[acp] <=> (3R)-3-Hydroxytetradecanoyl-[acyl-carrier protein]. Reaction R04566.
Step 23: (3R)-3-Hydroxytetradecanoyl-[acyl-carrier protein] <=> trans-Tetradec-2-enoyl-[acp]. Reaction R04568.
Step 24: trans-Tetradec-2-enoyl-[acp] <=> Tetradecanoyl-[acp]. Tetradecanoyl-[acp] + NAD+ <=> trans-Tetradec-2-enoyl-[acp] + NADH + H+ (R04966, EC 1.3.1.9). Catalysed by enoyl-[acyl-carrier protein] reductase I: fabI. Alternatively: Tetradecanoyl-[acp] + NADP+ <=> trans-Tetradec-2-enoyl-[acp] + NADPH + H+ (R04967, EC 1.3.1.10). Catalysed by enoyl-[acyl-carrier protein] reductase I: fabI.
Step 25: Tetradecanoyl-[acp] + Malonyl-[acyl-carrier protein] <=> 3-Oxohexadecanoyl-[acp]. Reaction R04968.
Step 26: 3-Oxohexadecanoyl-[acp] <=> (3R)-3-Hydroxypalmitoyl-[acyl-carrier protein]. Reaction R04543.
Step 27: (3R)-3-Hydroxypalmitoyl-[acyl-carrier protein] <=> trans-Hexadec-2-enoyl-[acp]. Reaction R04544.
Step 28: trans-Hexadec-2-enoyl-[acp] <=> Hexadecanoyl-[acp]. Hexadecanoyl-[acp] + NAD+ <=> trans-Hexadec-2-enoyl-[acp] + NADH + H+ (R04969, EC 1.3.1.9). Catalysed by enoyl-[acyl-carrier protein] reductase I: fabI. Alternatively: Hexadecanoyl-[acp] + NADP+ <=> trans-Hexadec-2-enoyl-[acp] + NADPH + H+ (R04970, EC 1.3.1.10). Catalysed by enoyl-[acyl-carrier protein] reductase I: fabI.

Valine/isoleucine biosynthesis, pyruvate => valine / 2-oxobutanoate => isoleucine (module M00019, complete in this genome)
Step 1: Pyruvate <=> (S)-2-Acetolactate. (S)-2-Acetolactate + CO2 <=> 2 Pyruvate (R00226, EC 2.2.1.6). Catalysed by acetolactate synthase I/II/III large subunit: ilvB (U6115_02850); acetolactate synthase I/III small subunit: ilvN (U6115_02855).
Step 2: (S)-2-Acetolactate <=> 3-Hydroxy-3-methyl-2-oxobutanoic acid (R05071, EC 1.1.1.86). Catalysed by ketol-acid reductoisomerase: ilvC (U6115_02860).
Step 3: 3-Hydroxy-3-methyl-2-oxobutanoic acid => (R)-2,3-Dihydroxy-3-methylbutanoate. (R)-2,3-Dihydroxy-3-methylbutanoate + NADP+ <=> 3-Hydroxy-3-methyl-2-oxobutanoic acid + NADPH + H+ (R04440, EC 1.1.1.86). Catalysed by ketol-acid reductoisomerase: ilvC.
Alternative to steps 2-3: (S)-2-Acetolactate => (R)-2,3-Dihydroxy-3-methylbutanoate. (R)-2,3-Dihydroxy-3-methylbutanoate + NADP+ <=> (S)-2-Acetolactate + NADPH + H+ (R04439, EC 1.1.1.86). Catalysed by ketol-acid reductoisomerase: ilvC.
Step 4: (R)-2,3-Dihydroxy-3-methylbutanoate <=> 3-Methyl-2-oxobutanoic acid. (R)-2,3-Dihydroxy-3-methylbutanoate <=> 3-Methyl-2-oxobutanoic acid + H2O (R04441, EC 4.2.1.9). Catalysed by dihydroxy-acid dehydratase: ilvD (U6115_18390).
Step 5: 3-Methyl-2-oxobutanoic acid <=> L-Valine. Reaction R01214.
Step 6: New starting compound: 2-Oxobutanoate <=> (S)-2-Aceto-2-hydroxybutanoate. Pyruvate + 2-Oxobutanoate <=> (S)-2-Aceto-2-hydroxybutanoate + CO2 (R08648, EC 2.2.1.6). Catalysed by acetolactate synthase I/II/III large subunit: ilvB; acetolactate synthase I/III small subunit: ilvN.
Step 7: (S)-2-Aceto-2-hydroxybutanoate <=> (R)-3-Hydroxy-3-methyl-2-oxopentanoate (R05069, EC 1.1.1.86). Catalysed by ketol-acid reductoisomerase: ilvC.
Step 8: (R)-3-Hydroxy-3-methyl-2-oxopentanoate => (R)-2,3-Dihydroxy-3-methylpentanoate. (R)-2,3-Dihydroxy-3-methylpentanoate + NADP+ <=> (R)-3-Hydroxy-3-methyl-2-oxopentanoate + NADPH + H+ (R05068, EC 1.1.1.86). Catalysed by ketol-acid reductoisomerase: ilvC.
Step 9: (R)-2,3-Dihydroxy-3-methylpentanoate <=> (S)-3-Methyl-2-oxopentanoic acid. (R)-2,3-Dihydroxy-3-methylpentanoate <=> (S)-3-Methyl-2-oxopentanoic acid + H2O (R05070, EC 4.2.1.9). Catalysed by dihydroxy-acid dehydratase: ilvD.
Step 10: (S)-3-Methyl-2-oxopentanoic acid <=> L-Isoleucine. Reaction R02199.

De novo purine biosynthesis, PRPP + glutamine => IMP (module M00048, complete in this genome)
Step 1: 5-Phospho-alpha-D-ribose 1-diphosphate + L-Glutamine <=> 5-Phosphoribosylamine. 5-Phosphoribosylamine + Diphosphate + L-Glutamate <=> L-Glutamine + 5-Phospho-alpha-D-ribose 1-diphosphate + H2O (R01072, EC 2.4.2.14). Catalysed by amidophosphoribosyltransferase: purF (U6115_12735).
Step 2: 5-Phosphoribosylamine <=> 5'-Phosphoribosylglycinamide. ATP + 5-Phosphoribosylamine + Glycine <=> ADP + Orthophosphate + 5'-Phosphoribosylglycinamide (R04144, EC 6.3.4.13). Catalysed by phosphoribosylamine---glycine ligase: purD (U6115_02670).
Step 3: 5'-Phosphoribosylglycinamide <=> 5'-Phosphoribosyl-N-formylglycinamide. 10-Formyltetrahydrofolate + 5'-Phosphoribosylglycinamide <=> Tetrahydrofolate + 5'-Phosphoribosyl-N-formylglycinamide (R04325, EC 2.1.2.2). Catalysed by phosphoribosylglycinamide formyltransferase 1: purN (U6115_06300).
Step 4: 5'-Phosphoribosyl-N-formylglycinamide <=> 2-(Formamido)-N1-(5'-phosphoribosyl)acetamidine. ATP + 5'-Phosphoribosyl-N-formylglycinamide + L-Glutamine + H2O <=> ADP + Orthophosphate + 2-(Formamido)-N1-(5'-phosphoribosyl)acetamidine + L-Glutamate (R04463, EC 6.3.5.3). Catalysed by phosphoribosylformylglycinamidine synthase: purL (U6115_11030).
Step 5: 2-(Formamido)-N1-(5'-phosphoribosyl)acetamidine <=> Aminoimidazole ribotide. ATP + 2-(Formamido)-N1-(5'-phosphoribosyl)acetamidine <=> ADP + Orthophosphate + Aminoimidazole ribotide (R04208, EC 6.3.3.1). Catalysed by phosphoribosylformylglycinamidine cyclo-ligase: purM (U6115_06305).
Step 6: Aminoimidazole ribotide <=> 5-Carboxyamino-1-(5-phospho-D-ribosyl)imidazole. ATP + Aminoimidazole ribotide + HCO3- <=> ADP + Orthophosphate + 5-Carboxyamino-1-(5-phospho-D-ribosyl)imidazole (R07404, EC 6.3.4.18). Catalysed by 5-(carboxyamino)imidazole ribonucleotide synthase: U6115_00775.
Step 7: 5-Carboxyamino-1-(5-phospho-D-ribosyl)imidazole <=> 1-(5-Phospho-D-ribosyl)-5-amino-4-imidazolecarboxylate. Reaction R07405.
Step 8: 1-(5-Phospho-D-ribosyl)-5-amino-4-imidazolecarboxylate <=> 1-(5'-Phosphoribosyl)-5-amino-4-(N-succinocarboxamide)-imidazole. Reaction R04591.
Step 9: 1-(5'-Phosphoribosyl)-5-amino-4-(N-succinocarboxamide)-imidazole <=> 1-(5'-Phosphoribosyl)-5-amino-4-imidazolecarboxamide. 1-(5'-Phosphoribosyl)-5-amino-4-(N-succinocarboxamide)-imidazole <=> Fumarate + 1-(5'-Phosphoribosyl)-5-amino-4-imidazolecarboxamide (R04559, EC 4.3.2.2). Catalysed by adenylosuccinate lyase: purB (U6115_05090).
Step 10: 1-(5'-Phosphoribosyl)-5-amino-4-imidazolecarboxamide <=> 1-(5'-Phosphoribosyl)-5-formamido-4-imidazolecarboxamide. 10-Formyltetrahydrofolate + 1-(5'-Phosphoribosyl)-5-amino-4-imidazolecarboxamide <=> Tetrahydrofolate + 1-(5'-Phosphoribosyl)-5-formamido-4-imidazolecarboxamide (R04560, EC 2.1.2.3). Catalysed by phosphoribosylaminoimidazolecarboxamide formyltransferase / IMP cyclohydrolase: purH (U6115_02665).
Step 11: 1-(5'-Phosphoribosyl)-5-formamido-4-imidazolecarboxamide <=> IMP. IMP + H2O <=> 1-(5'-Phosphoribosyl)-5-formamido-4-imidazolecarboxamide (R01127, EC 3.5.4.10). Catalysed by phosphoribosylaminoimidazolecarboxamide formyltransferase / IMP cyclohydrolase: purH.

Heme biosynthesis, plants and bacteria, glutamate => heme (module M00121, complete in this genome)
Step 1: L-Glutamate <=> L-Glutamyl-tRNA(Glu). tRNA(Glu) + L-Glutamate + ATP <=> L-Glutamyl-tRNA(Glu) + Diphosphate + AMP (R05578, EC 6.1.1.17). Catalysed by glutamyl-tRNA synthetase: gltX (U6115_15280).
Step 2: L-Glutamyl-tRNA(Glu) <=> (S)-4-Amino-5-oxopentanoate. L-Glutamyl-tRNA(Glu) + NADPH + H+ <=> (S)-4-Amino-5-oxopentanoate + tRNA(Glu) + NADP+ (R04109, EC 1.2.1.70). Catalysed by glutamyl-tRNA reductase: hemA (U6115_00360).
Step 3: (S)-4-Amino-5-oxopentanoate <=> 5-Aminolevulinate. Reaction R02272.
Step 4: 5-Aminolevulinate <=> Porphobilinogen. 2 5-Aminolevulinate <=> Porphobilinogen + 2 H2O (R00036, EC 4.2.1.24). Catalysed by porphobilinogen synthase: hemB (U6115_16615).
Step 5: Porphobilinogen <=> Hydroxymethylbilane. 4 Porphobilinogen + H2O <=> Hydroxymethylbilane + 4 Ammonia (R00084, EC 2.5.1.61). Catalysed by hydroxymethylbilane synthase: hemC (U6115_00900).
Step 6: Hydroxymethylbilane <=> Uroporphyrinogen III. Reaction R03165.
Step 7: Uroporphyrinogen III <=> Coproporphyrinogen III. Uroporphyrinogen III <=> Coproporphyrinogen III + 4 CO2 (R03197, EC 4.1.1.37). Catalysed by uroporphyrinogen decarboxylase: hemE (U6115_19005).
Step 8: Coproporphyrinogen III <=> Protoporphyrinogen IX. Coproporphyrinogen III + Oxygen <=> Protoporphyrinogen IX + 2 CO2 + 2 H2O (R03220, EC 1.3.3.3). Catalysed by coproporphyrinogen III oxidase: hemF (U6115_03585). Alternatively: Coproporphyrinogen III + 2 S-Adenosyl-L-methionine <=> Protoporphyrinogen IX + 2 CO2 + 2 L-Methionine + 2 5'-Deoxyadenosine (R06895, EC 1.3.98.3). Catalysed by oxygen-independent coproporphyrinogen III oxidase: hemN (U6115_06140).
Step 9: Protoporphyrinogen IX <=> Protoporphyrin. Protoporphyrinogen IX + 3 Oxygen <=> Protoporphyrin + 3 Hydrogen peroxide (R03222, EC 1.3.3.4). Catalysed by protoporphyrinogen/coproporphyrinogen III oxidase: hemG (U6115_16590).
Step 10: Protoporphyrin <=> Heme. Protoporphyrin + Fe2+ <=> Heme + 2 H+ (R00310, EC 4.98.1.1). Catalysed by protoporphyrin/coproporphyrin ferrochelatase: hemH (U6115_13330).

Glycolysis (Embden-Meyerhof pathway), glucose => pyruvate (module M00001, complete in this genome)
Step 1: alpha-D-Glucose <=> alpha-D-Glucose 6-phosphate. ATP + alpha-D-Glucose <=> ADP + alpha-D-Glucose 6-phosphate (R01786, EC 2.7.1.2). Catalysed by glucokinase: U6115_01030.
Step 2: alpha-D-Glucose 6-phosphate <=> D-Fructose 6-phosphate (R13199, EC 5.3.1.9). Catalysed by glucose-6-phosphate isomerase: pgi (U6115_01020), pgi (U6115_13525).
Step 3: D-Fructose 6-phosphate <=> D-Fructose 1,6-bisphosphate. Reaction R00756 or R05805.
Step 4: D-Fructose 1,6-bisphosphate <=> Glycerone phosphate + D-Glyceraldehyde 3-phosphate (R01068, EC 4.1.2.13). Catalysed by fructose-bisphosphate aldolase, class II: fba (U6115_00635).
Step 5: Glycerone phosphate <=> D-Glyceraldehyde 3-phosphate. D-Glyceraldehyde 3-phosphate <=> Glycerone phosphate (R01015, EC 5.3.1.1). Catalysed by triosephosphate isomerase (TIM): tpiA (U6115_20015).
Step 6: D-Glyceraldehyde 3-phosphate <=> 3-Phospho-D-glyceroyl phosphate. D-Glyceraldehyde 3-phosphate + Orthophosphate + NAD+ <=> 3-Phospho-D-glyceroyl phosphate + NADH + H+ (R01061, EC 1.2.1.12). Catalysed by glyceraldehyde 3-phosphate dehydrogenase (phosphorylating): gap (U6115_00615), gap (U6115_02725).
Step 7: 3-Phospho-D-glyceroyl phosphate <=> 3-Phospho-D-glycerate. Reaction R01512.
Step 8: 3-Phospho-D-glycerate <=> 2-Phospho-D-glycerate. 2-Phospho-D-glycerate <=> 3-Phospho-D-glycerate (R01518, EC 5.4.2.12). Catalysed by 2,3-bisphosphoglycerate-independent phosphoglycerate mutase: gpmI (U6115_07685).
Step 9: 2-Phospho-D-glycerate <=> Phosphoenolpyruvate. 2-Phospho-D-glycerate <=> Phosphoenolpyruvate + H2O (R00658, EC 4.2.1.11). Catalysed by enolase 1/2/3: eno (U6115_07150).
Step 10: Phosphoenolpyruvate <=> Pyruvate. ATP + Pyruvate <=> ADP + Phosphoenolpyruvate (R00200, EC 2.7.1.40). Catalysed by pyruvate kinase: pyk (U6115_01355).

Cobalamin biosynthesis, cobyrinate a,c-diamide => cobalamin (module M00122, complete in this genome)
Step 1: Cob(II)yrinate a,c diamide <=> Adenosyl cobyrinate a,c diamide. 2 ATP + 2 Cob(II)yrinate a,c diamide + [Reduced NADPH---hemoprotein reductase] <=> 2 Triphosphate + 2 Adenosyl cobyrinate a,c diamide + [Oxidized NADPH---hemoprotein reductase] (R12184, EC 2.5.1.17). Catalysed by cob(I)alamin adenosyltransferase: cobO (U6115_17190).
Step 2: Adenosyl cobyrinate a,c diamide <=> Adenosyl cobyrinate hexaamide. Reaction R05225.
Step 3: Adenosyl cobyrinate hexaamide <=> Adenosyl cobinamide. ATP + Adenosyl cobyrinate hexaamide + (R)-1-Aminopropan-2-ol <=> ADP + Orthophosphate + Adenosyl cobinamide (R07302, EC 6.3.1.10). Catalysed by cobalamin biosynthesis protein CobC: cobD (U6115_17105).
Step 4: Adenosyl cobinamide <=> Adenosyl cobinamide phosphate. Adenosyl cobinamide + ATP <=> Adenosyl cobinamide phosphate + ADP (R05221, EC 2.7.1.156). Catalysed by adenosylcobinamide kinase / adenosylcobinamide-phosphate guanylyltransferase: cobU (U6115_02380). Alternatively: Adenosyl cobinamide + GTP <=> Adenosyl cobinamide phosphate + GDP (R06558, EC 2.7.1.156). Catalysed by adenosylcobinamide kinase / adenosylcobinamide-phosphate guanylyltransferase: cobU.
Alternative to steps 3-4: Adenosyl cobyrinate hexaamide <=> Adenosyl cobinamide phosphate. Adenosyl cobyrinate hexaamide + D-1-Aminopropan-2-ol O-phosphate + ATP <=> Adenosyl cobinamide phosphate + ADP + Orthophosphate (R06529, EC 6.3.1.10). Catalysed by cobalamin biosynthesis protein CobC: cobD.
Step 5: Adenosyl cobinamide phosphate <=> Adenosine-GDP-cobinamide. Adenosyl cobinamide phosphate + GTP <=> Adenosine-GDP-cobinamide + Diphosphate (R05222, EC 2.7.7.62). Catalysed by adenosylcobinamide kinase / adenosylcobinamide-phosphate guanylyltransferase: cobU.
Step 6: New starting compound: Dimethylbenzimidazole <=> N1-(5-Phospho-alpha-D-ribosyl)-5,6-dimethylbenzimidazole. Nicotinate D-ribonucleotide + Dimethylbenzimidazole <=> Nicotinate + N1-(5-Phospho-alpha-D-ribosyl)-5,6-dimethylbenzimidazole + H+ (R04148, EC 2.4.2.21). Catalysed by nicotinate-nucleotide--dimethylbenzimidazole phosphoribosyltransferase: cobT (U6115_02370).
Step 7: N1-(5-Phospho-alpha-D-ribosyl)-5,6-dimethylbenzimidazole <=> alpha-Ribazole. Reaction R04594.
Step 8: Adenosine-GDP-cobinamide + alpha-Ribazole <=> Cobamide coenzyme. Cobamide coenzyme + GMP <=> Adenosine-GDP-cobinamide + alpha-Ribazole (R05223, EC 2.7.8.26). Catalysed by adenosylcobinamide-GDP ribazoletransferase: cobS (U6115_02360).

Lysine biosynthesis, succinyl-DAP pathway, aspartate => lysine (module M00016, complete in this genome)
Step 1: L-Aspartate <=> 4-Phospho-L-aspartate. Reaction R00480.
Step 2: 4-Phospho-L-aspartate <=> L-Aspartate 4-semialdehyde. L-Aspartate 4-semialdehyde + Orthophosphate + NADP+ <=> 4-Phospho-L-aspartate + NADPH + H+ (R02291, EC 1.2.1.11). Catalysed by aspartate-semialdehyde dehydrogenase: U6115_10420.
Step 3: L-Aspartate 4-semialdehyde <=> (2S,4S)-4-Hydroxy-2,3,4,5-tetrahydrodipicolinate. L-Aspartate 4-semialdehyde + Pyruvate <=> (2S,4S)-4-Hydroxy-2,3,4,5-tetrahydrodipicolinate + H2O (R10147, EC 4.3.3.7). Catalysed by 4-hydroxy-tetrahydrodipicolinate synthase: dapA (U6115_06455), dapA (U6115_14680).
Step 4: (2S,4S)-4-Hydroxy-2,3,4,5-tetrahydrodipicolinate <=> 2,3,4,5-Tetrahydrodipicolinate. 2,3,4,5-Tetrahydrodipicolinate + NAD+ + H2O <=> (2S,4S)-4-Hydroxy-2,3,4,5-tetrahydrodipicolinate + NADH + H+ (R04198, EC 1.17.1.8). Catalysed by 4-hydroxy-tetrahydrodipicolinate reductase: dapB (U6115_15885). Alternatively: 2,3,4,5-Tetrahydrodipicolinate + NADP+ + H2O <=> (2S,4S)-4-Hydroxy-2,3,4,5-tetrahydrodipicolinate + NADPH + H+ (R04199, EC 1.17.1.8). Catalysed by 4-hydroxy-tetrahydrodipicolinate reductase: dapB.
Step 5: 2,3,4,5-Tetrahydrodipicolinate <=> N-Succinyl-2-L-amino-6-oxoheptanedioate. Succinyl-CoA + 2,3,4,5-Tetrahydrodipicolinate + H2O <=> CoA + N-Succinyl-2-L-amino-6-oxoheptanedioate (R04365, EC 2.3.1.117). Catalysed by 2,3,4,5-tetrahydropyridine-2,6-dicarboxylate N-succinyltransferase: dapD (U6115_02115).
Step 6: N-Succinyl-2-L-amino-6-oxoheptanedioate <=> N-Succinyl-LL-2,6-diaminoheptanedioate. Reaction R04475.
Step 7: N-Succinyl-LL-2,6-diaminoheptanedioate <=> LL-2,6-Diaminoheptanedioate. N-Succinyl-LL-2,6-diaminoheptanedioate + H2O <=> Succinate + LL-2,6-Diaminoheptanedioate (R02734, EC 3.5.1.18). Catalysed by succinyl-diaminopimelate desuccinylase: dapE (U6115_17620).
Step 8: LL-2,6-Diaminoheptanedioate <=> meso-2,6-Diaminoheptanedioate (R02735, EC 5.1.1.7). Catalysed by diaminopimelate epimerase: dapF (U6115_12685).
Step 9: meso-2,6-Diaminoheptanedioate <=> L-Lysine. Reaction R00451.

PreQ1 biosynthesis, GTP => 7-Aminomethyl-7-deazaguanine (module M00988, complete in this genome)
Step 1: GTP <=> Formamidopyrimidine nucleoside triphosphate. GTP + H2O <=> Formamidopyrimidine nucleoside triphosphate (R00428, EC 3.5.4.16). Catalysed by GTP cyclohydrolase IA: folE (U6115_13570).
Step 2: Formamidopyrimidine nucleoside triphosphate <=> 2,5-Diaminopyrimidine nucleoside triphosphate. Formamidopyrimidine nucleoside triphosphate + H2O <=> 2,5-Diaminopyrimidine nucleoside triphosphate + Formate (R05046, EC 3.5.4.16). Catalysed by GTP cyclohydrolase IA: folE.
Step 3: 2,5-Diaminopyrimidine nucleoside triphosphate <=> 2,5-Diamino-6-(5'-triphosphoryl-3',4'-trihydroxy-2'-oxopentyl)-amino-4-oxopyrimidine (R05048, EC 3.5.4.16). Catalysed by GTP cyclohydrolase IA: folE.
Step 4: 2,5-Diamino-6-(5'-triphosphoryl-3',4'-trihydroxy-2'-oxopentyl)-amino-4-oxopyrimidine <=> 7,8-Dihydroneopterin 3'-triphosphate. 7,8-Dihydroneopterin 3'-triphosphate + H2O <=> 2,5-Diamino-6-(5'-triphosphoryl-3',4'-trihydroxy-2'-oxopentyl)-amino-4-oxopyrimidine (R04639, EC 3.5.4.16). Catalysed by GTP cyclohydrolase IA: folE.
Step 5: 7,8-Dihydroneopterin 3'-triphosphate <=> 6-Carboxy-5,6,7,8-tetrahydropterin. Reaction R09959.
Step 6: 6-Carboxy-5,6,7,8-tetrahydropterin <=> 7-Carboxy-7-carbaguanine. 6-Carboxy-5,6,7,8-tetrahydropterin <=> 7-Carboxy-7-carbaguanine + Ammonia (R10002, EC 4.3.99.3). Catalysed by 7-carboxy-7-deazaguanine synthase: queE (U6115_06840).
Step 7: 7-Carboxy-7-carbaguanine <=> 7-Cyano-7-carbaguanine. 2 ATP + Ammonia + 7-Carboxy-7-carbaguanine <=> 2 AMP + 2 Diphosphate + 7-Cyano-7-carbaguanine (R09978, EC 6.3.4.20). Catalysed by 7-cyano-7-deazaguanine synthase: queC (U6115_06860).
Step 8: 7-Cyano-7-carbaguanine <=> 7-Aminomethyl-7-carbaguanine. 7-Aminomethyl-7-carbaguanine + 2 NADP+ <=> 7-Cyano-7-carbaguanine + 2 NADPH + 2 H+ (R07605, EC 1.7.1.13). Catalysed by 7-cyano-7-deazaguanine reductase: queF (U6115_05660).

Shikimate pathway, phosphoenolpyruvate + erythrose-4P => chorismate (module M00022, complete in this genome)
Step 1: Phosphoenolpyruvate + D-Erythrose 4-phosphate <=> 2-Dehydro-3-deoxy-D-arabino-heptonate 7-phosphate. Reaction R01826.
Step 2: 2-Dehydro-3-deoxy-D-arabino-heptonate 7-phosphate <=> 3-Dehydroquinate. 2-Dehydro-3-deoxy-D-arabino-heptonate 7-phosphate <=> 3-Dehydroquinate + Orthophosphate (R03083, EC 4.2.3.4). Catalysed by 3-dehydroquinate synthase: aroB (U6115_03905).
Step 3: 3-Dehydroquinate <=> 3-Dehydroshikimate. 3-Dehydroquinate <=> 3-Dehydroshikimate + H2O (R03084, EC 4.2.1.10). Catalysed by 3-dehydroquinate dehydratase II: aroQ (U6115_19765).
Step 4: 3-Dehydroshikimate <=> Shikimate. Shikimate + NADP+ <=> 3-Dehydroshikimate + NADPH + H+ (R02413, EC 1.1.1.25). Catalysed by shikimate dehydrogenase: aroE (U6115_06415).
Step 5: Shikimate <=> Shikimate 3-phosphate. ATP + Shikimate <=> ADP + Shikimate 3-phosphate (R02412, EC 2.7.1.71). Catalysed by shikimate kinase: aroK (U6115_03910).
Step 6: Shikimate 3-phosphate <=> 5-O-(1-Carboxyvinyl)-3-phosphoshikimate. Phosphoenolpyruvate + Shikimate 3-phosphate <=> Orthophosphate + 5-O-(1-Carboxyvinyl)-3-phosphoshikimate (R03460, EC 2.5.1.19). Catalysed by 3-phosphoshikimate 1-carboxyvinyltransferase: aroA (U6115_09180).
Step 7: 5-O-(1-Carboxyvinyl)-3-phosphoshikimate <=> Chorismate. 5-O-(1-Carboxyvinyl)-3-phosphoshikimate <=> Chorismate + Orthophosphate (R01714, EC 4.2.3.5). Catalysed by chorismate synthase: aroC (U6115_18665).

Methylcitrate cycle (module M00982, complete in this genome)
Step 1: Oxaloacetate + Propanoyl-CoA <=> 2-Methylcitrate. 2-Methylcitrate + CoA <=> Propanoyl-CoA + Oxaloacetate + H2O (R00931, EC 2.3.3.5). Catalysed by 2-methylcitrate synthase: prpC (U6115_14595).
Step 2: 2-Methylcitrate <=> 2-Methyl-trans-aconitate. 2-Methylcitrate <=> 2-Methyl-trans-aconitate + H2O (R11263, EC 4.2.1.117). Catalysed by 2-methylcitrate dehydratase (2-methyl-trans-aconitate forming): acnD (U6115_14605).
Step 3: 2-Methyl-trans-aconitate <=> (Z)-But-2-ene-1,2,3-tricarboxylate. Reaction R11264.
Step 4: (Z)-But-2-ene-1,2,3-tricarboxylate <=> (2S,3R)-3-Hydroxybutane-1,2,3-tricarboxylate. (2S,3R)-3-Hydroxybutane-1,2,3-tricarboxylate <=> (Z)-But-2-ene-1,2,3-tricarboxylate + H2O (R04425, EC 4.2.1.99). Catalysed by aconitate hydratase 2 / 2-methylisocitrate dehydratase: acnB (U6115_12865); aconitate hydratase A / 2-methylisocitrate dehydratase: acnA (U6115_12870).
Step 5: (2S,3R)-3-Hydroxybutane-1,2,3-tricarboxylate <=> Succinate. (2S,3R)-3-Hydroxybutane-1,2,3-tricarboxylate <=> Pyruvate + Succinate (R00409, EC 4.1.3.30). Catalysed by isocitrate/methylisocitrate lyase: aceA (U6115_16675); methylisocitrate lyase: prpB (U6115_14590).
Step 6: Succinate <=> Fumarate. Quinone + Succinate <=> Hydroquinone + Fumarate (R02164, EC 1.3.5.1). Catalysed by succinate dehydrogenase flavoprotein subunit: sdhA (U6115_19320); succinate dehydrogenase iron-sulfur subunit: U6115_19315; succinate dehydrogenase membrane anchor subunit: sdhD (U6115_19325); succinate dehydrogenase flavoprotein subunit: frdA (U6115_07595); succinate dehydrogenase subunit C: U6115_07605; succinate dehydrogenase subunit D: frdD (U6115_07610).
Step 7: Fumarate <=> (S)-Malate. (S)-Malate <=> Fumarate + H2O (R01082, EC 4.2.1.2). Catalysed by fumarate hydratase, class II: fumC (U6115_18650).
Step 8: (S)-Malate <=> Oxaloacetate. Reaction R00342 or R00361.

Histidine biosynthesis, PRPP => histidine (module M00026, complete in this genome)
Step 1: 5-Phospho-alpha-D-ribose 1-diphosphate <=> 1-(5-Phospho-D-ribosyl)-ATP. 1-(5-Phospho-D-ribosyl)-ATP + Diphosphate <=> ATP + 5-Phospho-alpha-D-ribose 1-diphosphate (R01071, EC 2.4.2.17). Catalysed by ATP phosphoribosyltransferase: hisG (U6115_02965).
Step 2: 1-(5-Phospho-D-ribosyl)-ATP <=> Phosphoribosyl-AMP. Reaction R04035.
Step 3: Phosphoribosyl-AMP <=> 5-(5-Phospho-D-ribosylaminoformimino)-1-(5-phosphoribosyl)-imidazole-4-carboxamide. Phosphoribosyl-AMP + H2O <=> 5-(5-Phospho-D-ribosylaminoformimino)-1-(5-phosphoribosyl)-imidazole-4-carboxamide (R04037, EC 3.5.4.19). Catalysed by phosphoribosyl-AMP cyclohydrolase: hisI (U6115_03000).
Step 4: 5-(5-Phospho-D-ribosylaminoformimino)-1-(5-phosphoribosyl)-imidazole-4-carboxamide <=> N-(5'-Phospho-D-1'-ribulosylformimino)-5-amino-1-(5''-phospho-D-ribosyl)-4-imidazolecarboxamide. Reaction R04640.
Step 5: N-(5'-Phospho-D-1'-ribulosylformimino)-5-amino-1-(5''-phospho-D-ribosyl)-4-imidazolecarboxamide <=> D-erythro-1-(Imidazol-4-yl)glycerol 3-phosphate. N-(5'-Phospho-D-1'-ribulosylformimino)-5-amino-1-(5''-phospho-D-ribosyl)-4-imidazolecarboxamide + L-Glutamine <=> D-erythro-1-(Imidazol-4-yl)glycerol 3-phosphate + 1-(5'-Phosphoribosyl)-5-amino-4-imidazolecarboxamide + L-Glutamate (R04558, EC 4.3.2.10). Catalysed by imidazole glycerol-phosphate synthase subunit HisF: hisF (U6115_02995); imidazole glycerol-phosphate synthase subunit HisH: hisH (U6115_02985).
Step 6: D-erythro-1-(Imidazol-4-yl)glycerol 3-phosphate <=> 3-(Imidazol-4-yl)-2-oxopropyl phosphate. Reaction R03457.
Step 7: 3-(Imidazol-4-yl)-2-oxopropyl phosphate <=> L-Histidinol phosphate. Reaction R03243.
Step 8: L-Histidinol phosphate <=> L-Histidinol. Reaction R03013.
Step 9: L-Histidinol <=> L-Histidinal. L-Histidinol + NAD+ <=> L-Histidinal + NADH + H+ (R03012, EC 1.1.1.23). Catalysed by histidinol dehydrogenase: hisD (U6115_02970).
Step 10: L-Histidinal <=> L-Histidine. L-Histidinal + H2O + NAD+ <=> L-Histidine + NADH + H+ (R01163, EC 1.1.1.23). Catalysed by histidinol dehydrogenase: hisD.

Pyrimidine ribonucleotide biosynthesis, UMP => UDP/UTP,CDP/CTP (module M00052, complete in this genome)
Step 1: UMP <=> UDP. ATP + UMP <=> ADP + UDP (R00158, EC 2.7.4.22). Catalysed by uridylate kinase: pyrH (U6115_12420).
Step 2: UDP <=> UTP. ATP + UDP <=> ADP + UTP (R00156, EC 2.7.4.6). Catalysed by nucleoside-diphosphate kinase: ndk (U6115_06630).
Step 3: UTP <=> CTP. ATP + UTP + Ammonia <=> ADP + Orthophosphate + CTP (R00571, EC 6.3.4.2). Catalysed by CTP synthase: U6115_07160. Alternatively: ATP + UTP + L-Glutamine + H2O <=> ADP + Orthophosphate + CTP + L-Glutamate (R00573, EC 6.3.4.2). Catalysed by CTP synthase: U6115_07160.
Step 4: CTP <=> CDP. ATP + CDP <=> ADP + CTP (R00570, EC 2.7.4.6). Catalysed by nucleoside-diphosphate kinase: ndk.
